AGORA2 Escherichia coli EC1865: Butanoate metabolism
Organism: Escherichia coli EC1865
8 reactions and 8 genes.

1. 2-hydroxyglutarate dehydrogenase (2HYDOGDH), EC 1.1.99.2
   2-Oxoglutarate + H+ + NADH ⇌ 2-hydroxyglutarate + NAD+  (cytosol)
   Genes: WP_001341841.1

2. (S)-3-Hydroxybutanoyl-coa[c] 3-epimerase (3HBCOAE), EC 5.1.2.3
   (S)-3-hydroxybutanoyl-CoA(4-) ⇌ (R)-3-hydroxybutanoyl-CoA(4-)  (cytosol)
   Genes: (BD95_RS26685 or BD95_RS17995) or (BD95_RS17995 or BD95_RS26685)

3. (R)-3-Hydroxybutanoate:NAD+ oxidoreductase (BDH), EC 1.1.1.30
   (R)-3-hydroxybutyrate + NAD+ ⇌ Acetoacetate + H+ + NADH  (cytosol)
   Genes: BD95_RS20485

4. glutaryl-CoA dehydrogenase (GLUTCOADH2), EC 1.3.8.6
   FAD + glutaryl-CoA(5-) + H+ → crotonoyl-CoA(4-) + CO2 + FADH2  (cytosol)

5. acyl-CoA dehydrogenase (butanoyl-CoA) (ACOAD1), EC 1.3.8.1
   crotonoyl-CoA(4-) + H+ + NADH ⇌ Butanoyl-CoA + NAD+  (cytosol)
   Genes: BD95_RS03125

6. malate decarboxylating oxidoreductase (decarboxylating) (MALDDH), EC 1.1.1.83
   D-Malate + NAD+ → CO2 + NADH + Pyruvate  (cytosol)
   Genes: BD95_RS14185 and BD95_RS14185

7. succinate-semialdehyde dehydrogenase (NAD), reversible (SSALxr), EC 1.2.1.16, 1.2.1.24
   H2O + NAD+ + Succinic semialdehyde ⇌ 2 H+ + NADH + Succinate  (cytosol)
   Genes: BD95_RS12305

8. succinate-semialdehyde dehydrogenase (NADP), reversible (SSALyr), EC 1.2.1.16
   H2O + NADP+ + Succinic semialdehyde ⇌ 2 H+ + NADPH + Succinate  (cytosol)
   Genes: BD95_RS20090